One subsystem of AGORA2 Bacillus cereus Rock1 15, a genome-scale metabolic model of Bacillus cereus Rock1 15, version 2.01: 204 reactions and 143 genes.

1. Demand for ATP, Cytosolic
   ATP + H2O -> ADP + H+ + phosphate  (cytosol)

2. DNA replication
   -> DNA replication  (cytosol)
   Genes: BCERE0018_RS22030 and (BCERE0018_RS19300 or WP_000375168.1) and (BCERE0018_RS20515 or BCERE0018_RS29580 or WP_000528221.1 or BCERE0018_RS28515 or WP_000151263.1) and (BCERE0018_RS27610 or BCERE0018_RS00025) and (BCERE0018_RS17635 or BCERE0018_RS26620 or BCERE0018_RS10690 or BCERE0018_RS07055) and (WP_000981966.1 or WP_000982017.1 or BCERE0018_RS26165 or BCERE0018_RS09890) and BCERE0018_RS16730 and unknown gene and (BCERE0018_RS01560 or BCERE0018_RS27620) and (WP_001282864.1 or BCERE0018_RS26060) and BCERE0018_RS18230 and BCERE0018_RS21900 and (BCERE0018_RS26085 or WP_000428017.1) and unknown gene and (BCERE0018_RS27660 or BCERE0018_RS00335) and BCERE0018_RS18335 and (BCERE0018_RS18155 or WP_001286963.1 or WP_000520748.1) and (WP_000435982.1 or BCERE0018_RS26065) and BCERE0018_RS01555 and (WP_001199753.1 or BCERE0018_RS19310) and BCERE0018_RS16735 and (BCERE0018_RS26080 or BCERE0018_RS12370 or BCERE0018_RS29600 or BCERE0018_RS26770) and (BCERE0018_RS20670 or BCERE0018_RS29560)

3. Protein biosynthesis
   -> Protein biosynthesis  (cytosol)
   Genes: BCERE0018_RS21260 and BCERE0018_RS22715 and BCERE0018_RS00540 and BCERE0018_RS00520 and BCERE0018_RS26090 and BCERE0018_RS00430 and BCERE0018_RS18280 and BCERE0018_RS26160 and BCERE0018_RS18125 and BCERE0018_RS00300 and BCERE0018_RS00495 and BCERE0018_RS00675 and BCERE0018_RS21875 and BCERE0018_RS00585 and BCERE0018_RS00390 and BCERE0018_RS18210 and BCERE0018_RS21805 and BCERE0018_RS00440 and BCERE0018_RS00545 and unknown gene and BCERE0018_RS00665 and BCERE0018_RS00565 and BCERE0018_RS01510 and BCERE0018_RS00505 and BCERE0018_RS21335 and unknown gene and BCERE0018_RS00510 and BCERE0018_RS00550 and BCERE0018_RS20990 and BCERE0018_RS00395 and BCERE0018_RS21270 and BCERE0018_RS00525 and BCERE0018_RS01505 and BCERE0018_RS00475 and BCERE0018_RS00560 and BCERE0018_RS21070 and BCERE0018_RS25385 and BCERE0018_RS00065 and BCERE0018_RS00420 and BCERE0018_RS00610 and BCERE0018_RS21870 and BCERE0018_RS18605 and BCERE0018_RS00620 and BCERE0018_RS00555 and BCERE0018_RS00095 and BCERE0018_RS18190 and BCERE0018_RS00435 and (BCERE0018_RS09915 or BCERE0018_RS25950) and BCERE0018_RS01500 and BCERE0018_RS20600 and BCERE0018_RS00515 and BCERE0018_RS22280 and BCERE0018_RS00485 and (BCERE0018_RS15455 or BCERE0018_RS05425) and (BCERE0018_RS20765 or BCERE0018_RS20380 or BCERE0018_RS00640) and BCERE0018_RS00480 and BCERE0018_RS00615 and (BCERE0018_RS09940 or BCERE0018_RS18465) and BCERE0018_RS00490 and BCERE0018_RS00530 and BCERE0018_RS00470 and BCERE0018_RS00465 and BCERE0018_RS21800 and BCERE0018_RS20665 and (BCERE0018_RS00165 or WP_000655463.1) and BCERE0018_RS00580 and BCERE0018_RS26170 and unknown gene and BCERE0018_RS18030 and BCERE0018_RS00500 and (BCERE0018_RS18325 or WP_000598804.1) and (BCERE0018_RS22295 or BCERE0018_RS24550) and BCERE0018_RS00535 and BCERE0018_RS21810 and BCERE0018_RS26185 and (BCERE0018_RS10735 or BCERE0018_RS21885) and (BCERE0018_RS09965 or BCERE0018_RS21065)

4. RNA transcription
   -> RNA transcription  (cytosol)
   Genes: unknown gene and BCERE0018_RS07190 and BCERE0018_RS26220 and (WP_000726619.1 or BCERE0018_RS26095) and (WP_000764065.1 or BCERE0018_RS29570 or BCERE0018_RS20510) and BCERE0018_RS00425 and BCERE0018_RS18235 and BCERE0018_RS18070 and unknown gene and BCERE0018_RS00595 and BCERE0018_RS26225 and BCERE0018_RS18195 and BCERE0018_RS00600

Boundary reactions, cytosol, leaves the system: 2-(Hydroxymethyl)phenol; 4-Hydroxy-benzyl alcohol; 5-deoxyribose; 5-Methylthio-D-ribose; S-Adenosyl-4-methylthio-2-oxobutanoate; Hydroquinone; Sodium; Biotin; 5-Deoxyadenosine; teichuronic acid (GlcA + GalNac, 45 repeating unit); [ThiS protein].

Boundary reactions, cytosol, both ways: 4,5-dihydroxy-2,3-pentanedione; Produced biomass; Peptidoglycan polymer (n-1 subunits); Sulfur; Thiocarboxy-[ThiS protein].

Boundary reactions, extracellular space, both ways: 2-Hydroxyphenylacetate; 2-Oxobutanoate; (3,4-dihydroxyphenyl)acetate; 3-Hydroxyphenylacetate; 4-Aminobutanoate; 5-Aminosalicylic Acid (Mesalamine); 5-Fluorouracil; 7-Aminoclonazepam; chenodeoxycholate; L-cysteate(1-); Tyr-194 of apo-glycogenin protein (primer for glycogen synthesis); Acetate; N-Acetyl-5-Aminosalicylic Acid; Acetoacetate; Acetaldehyde; N-acetyl-D-glucosamine; N-Acetylisoniazid; (R)-Acetoin; Adenosine; Adenosylcobalamin; D-alanine; L-alanine; L-alanyl-L-aspartate; L-alanyl-L-glutamine; L-alanyl-L-glutamate; L-alanylglycine; L-alanyl-L-histidine; L-alanyl-L-leucine; L-alanyl-L-threonine; 7-Amino Nitrozepam; Arbutin; L-arginine; Arsenobetaine; L-asparagine; arsenite; arsenate; L-aspartate; (R)-3-hydroxybutyrate; R R 2 3 Butanediol; Biotin; Butyrate; butanesulfonate; benzoate; Benzamide; calcium(2+); Cadmium; cellobiose; L-cysteinylglycine; Chloramphenicol; Choline; Cholate; Citrate; Chloride; Carbon dioxide; Co2+; crotonobetaine; Cu2+; L-cysteine; Clonazepam; Dextrin; Gemcitabine; 2,2-Difluorodeoxyuridine; glycochenodeoxycholate; 2-deoxy-D-ribose; ethanesulfonate; Ethanol; 5-Fluorocytosine; Fe2+; Fe3+; Ferrichrome; Formate; D-Fructose; galactitol; D-Glucosamine; gamma-butyrobetaine; glycolaldehyde; glycocholate; D-glucose; D-gluconate; L-glutamine; L-glutamate; Glycine; Glycyl-L-asparagine; Glycyl-L-aspartate; glycine betaine; Glycerol; Glycerol 3-phosphate; Gly-Cys; Glycyl-L-glutamine; Glycyl-L-glutamate; glycogen, structure 2 (glycogenin-1,6-{7[1,4-Glc], 4[1,4-Glc]}); glycogen, structure 4 (glycogenin-1,6-{2[1,4-Glc], [1,4-Glc]}); glycogen, structure 5 (glycogenin-2[1,4-Glc]); Glycylleucine; Glycyl-L-methionine; Glycylphenylalanine; Glycylproline; Glycyl-L-tyrosine; proton; Water; Hydrogen sulfide; hexanesulfonate; Hg2+; L-histidine; Hypoxanthine; L-isoleucine; Isethionic acid; Isoniazid; potassium; Kestose (2 fru, 1 glc inulin-type fructo-oligosaccharide); Kestopentaose (4 fru, 1 glc inulin-type fructo-oligosaccharide); Kestotetraose (3 fru, 1 glc inulin-type fructo-oligosaccharide); D-lactate; L-lactate; L-leucine; L-lysine; Maltose; Maltohexaose; maltotriose; D-Mannose; methanol; D-Methionine; L-methionine; L-methionyl-L-alanine; L-methionine-R-sulfoxide; L-Methionine Sulfoxide; magnesium; Mn2+; D-Mannitol; Molybdate; 3-(n-Morpholino)Propanesulfonic Acid; Menaquinone 7; Menaquinone 8; methanesulfonate; Sodium; Nicotinate; Nitrosochloramphenicol; Ammonium; NMN; Nitrite; Nitrate; Nitrazepam, Benzalin, Neozepam; O2; Ornithine; Orotate; oxalate(2-); Lead; L-phenylalanine; Protoheme; hydrogenphosphate.

Boundary reactions, extracellular space, both ways: Pimelate; (R)-Pantothenate; Diphosphate; L-proline; Putrescine; Pyruvate; R406; R788 (Fostamatinib); D-ribose; Riboflavin; Salicin; D-glucitol; D-serine; L-serine; sulfate; Spermidine; starch, structure 1 (1,6-{7[1,4-Glc], 4[1,4-Glc]}); starch, structure 2 (1,6-{2[1,4-Glc], [1,4-Glc]}); Succinate; Sucrose; sulfoacetate; Taurine; taurocholate; taurochenodeoxycholate; Thiamin; L-threonine; Trehalose; L-tryptophan; thiosulfate(2-); L-tyrosine; uracil; L-valine; Xanthine; Zinc.

Genes: BCERE0018_RS22030, BCERE0018_RS19300, WP_000375168.1, BCERE0018_RS20515, BCERE0018_RS29580, WP_000528221.1, BCERE0018_RS28515, WP_000151263.1, BCERE0018_RS27610, BCERE0018_RS00025, BCERE0018_RS17635, BCERE0018_RS26620, BCERE0018_RS10690, BCERE0018_RS07055, WP_000981966.1, WP_000982017.1, BCERE0018_RS26165, BCERE0018_RS09890, BCERE0018_RS16730, BCERE0018_RS01560, BCERE0018_RS27620, WP_001282864.1, BCERE0018_RS26060, BCERE0018_RS18230, BCERE0018_RS21900, BCERE0018_RS26085, WP_000428017.1, BCERE0018_RS27660, BCERE0018_RS00335, BCERE0018_RS18335, BCERE0018_RS18155, WP_001286963.1, WP_000520748.1, WP_000435982.1, BCERE0018_RS26065, BCERE0018_RS01555, WP_001199753.1, BCERE0018_RS19310, BCERE0018_RS16735, BCERE0018_RS26080, BCERE0018_RS12370, BCERE0018_RS29600, BCERE0018_RS26770, BCERE0018_RS20670, BCERE0018_RS29560, BCERE0018_RS21260, BCERE0018_RS22715, BCERE0018_RS00540, BCERE0018_RS00520, BCERE0018_RS26090, BCERE0018_RS00430, BCERE0018_RS18280, BCERE0018_RS26160, BCERE0018_RS18125, BCERE0018_RS00300, BCERE0018_RS00495, BCERE0018_RS00675, BCERE0018_RS21875, BCERE0018_RS00585, BCERE0018_RS00390, BCERE0018_RS18210, BCERE0018_RS21805, BCERE0018_RS00440, BCERE0018_RS00545, BCERE0018_RS00665, BCERE0018_RS00565, BCERE0018_RS01510, BCERE0018_RS00505, BCERE0018_RS21335, BCERE0018_RS00510, BCERE0018_RS00550, BCERE0018_RS20990, BCERE0018_RS00395, BCERE0018_RS21270, BCERE0018_RS00525, BCERE0018_RS01505, BCERE0018_RS00475, BCERE0018_RS00560, BCERE0018_RS21070, BCERE0018_RS25385, BCERE0018_RS00065, BCERE0018_RS00420, BCERE0018_RS00610, BCERE0018_RS21870, BCERE0018_RS18605, BCERE0018_RS00620, BCERE0018_RS00555, BCERE0018_RS00095, BCERE0018_RS18190, BCERE0018_RS00435, BCERE0018_RS09915, BCERE0018_RS25950, BCERE0018_RS01500, BCERE0018_RS20600, BCERE0018_RS00515, BCERE0018_RS22280, BCERE0018_RS00485, BCERE0018_RS15455, BCERE0018_RS05425, BCERE0018_RS20765, BCERE0018_RS20380, BCERE0018_RS00640, BCERE0018_RS00480, BCERE0018_RS00615, BCERE0018_RS09940, BCERE0018_RS18465, BCERE0018_RS00490, BCERE0018_RS00530, BCERE0018_RS00470, BCERE0018_RS00465, BCERE0018_RS21800, BCERE0018_RS20665, BCERE0018_RS00165, WP_000655463.1, BCERE0018_RS00580, BCERE0018_RS26170, BCERE0018_RS18030, BCERE0018_RS00500, BCERE0018_RS18325, WP_000598804.1, BCERE0018_RS22295, BCERE0018_RS24550, BCERE0018_RS00535, BCERE0018_RS21810, BCERE0018_RS26185, BCERE0018_RS10735, BCERE0018_RS21885, BCERE0018_RS09965, BCERE0018_RS21065, BCERE0018_RS07190, BCERE0018_RS26220, WP_000726619.1, BCERE0018_RS26095, WP_000764065.1, BCERE0018_RS29570, BCERE0018_RS20510, BCERE0018_RS00425, BCERE0018_RS18235, BCERE0018_RS18070, BCERE0018_RS00595, BCERE0018_RS26225, BCERE0018_RS18195, BCERE0018_RS00600

Subsystem: Exchange/demand reaction